1235997.0 (lanl/friendlyNets): superpathway of chorismate metabolism
Organism: Hydrobacter penzbergensis
4 reactions and 3 genes.
The model file names no subsystems; reactions are grouped by the subsystem or pathway that their identifiers have in BiGG, VMH, KEGG or MetaCyc, so a group may be only a fragment of its pathway.

1. GTP 7,8-8,9-dihydrolase, EC 3.5.4.16
   H2O + GTP => Formate + H+ + 7,8-Dihydroneopterin 3'-triphosphate  (cytosol)
   Genes: SDW35121.1 or SDX03172.1

2. 1,4-dihydroxy-2-naphthoate octaprenyltransferase, EC 2.5.1.74
   1-4-Dihydroxy-2-naphthoate + Farnesylfarnesylgeraniol => CO2 + PPi + 2-Demethylmenaquinol 8  (cytosol)

3. S-adenosylmethione:2-demthylmenaquinole methyltransferase (menaquinone 8), EC 2.1.1.163
   S-Adenosyl-L-methionine + 2-Demethylmenaquinol 8 <=> S-Adenosyl-homocysteine + H+ + Menaquinol 8  (cytosol)
   Genes: SDX11411.1

4. 5-demethylubiquinone-8 methyltransferase, EC 2.1.1.64
   S-Adenosyl-L-methionine + 2-Octaprenyl-3-methyl-5-hydroxy-6-methoxy-1,4-benzoquinone => S-Adenosyl-homocysteine + H+ + Ubiquinol-8  (cytosol)